One subsystem of EMBL GEMs Fournierella massiliensis AM2, a genome-scale metabolic model of Fournierella massiliensis AM2: 74 reactions and 41 genes.
The model file names no subsystems; reactions are grouped by the subsystem or pathway that their identifiers have in BiGG, VMH, KEGG or MetaCyc, so a group may be only a fragment of its pathway.

reaction | equation | compartment | EC | gene rule | PMID
L-aspartate oxidase | L-Aspartate + Ubiquinone-8 => H+ + Iminoaspartate + Ubiquinol-8 | cytosol | - | WP_077138507.1 | -
Quinolinate synthase | Dihydroxyacetone phosphate + Iminoaspartate => 2 H2O + Phosphate + Quinolinate | cytosol | 2.5.1.72 | - | -
Nicotinate-nucleotide diphosphorylase (carboxylating) | 2 H+ + 5-Phospho-alpha-D-ribose 1-diphosphate + Quinolinate => CO2 + Nicotinate D-ribonucleotide + Diphosphate | cytosol | 2.4.2.19 | - | -
L-aspartate oxidase | L-Aspartate + Menaquinone 8 => H+ + Iminoaspartate + Menaquinol 8 | cytosol | - | WP_077138507.1 | -
L-aspartate oxidase | L-Aspartate + Fumarate => H+ + Iminoaspartate + Succinate | cytosol | 1.5.99 | WP_077138507.1 | -
L-aspartate oxidase | L-Aspartate + O2 => H+ + Hydrogen peroxide + Iminoaspartate | cytosol | 1.4.3.16 | WP_077138507.1 | -
Biotin synthase | Dethiobiotin + 2 Sulfur <=> Biotin + Hydrogen sulfide | cytosol | 2.8.1.6 | - | -
Erythrose 4-phosphate dehydrogenase | D-Erythrose 4-phosphate + H2O + NAD+ <=> 4-Phospho-D-erythronate + 2 H+ + NADH | cytosol | 1.2.1.72 | - | -
Erythronate 4-phosphate (4per) dehydrogenase | 4-Phospho-D-erythronate + NAD+ <=> H+ + NADH + 2-Oxo-3-hydroxy-4-phosphobutanoate | cytosol | 1.1.1.290 | - | -
O-Phospho-4-hydroxy-L-threonine:2-oxoglutarate aminotransferase | L-Glutamate + 2-Oxo-3-hydroxy-4-phosphobutanoate <=> 2-Oxoglutarate + O-Phospho-4-hydroxy-L-threonine | cytosol | 2.6.1.52 | WP_058966113.1 | -
4-Hydroxy-L-threonine synthase | H2O + O-Phospho-4-hydroxy-L-threonine => 4-Hydroxy-L-threonine + Phosphate | cytosol | 4.2.3.1 | WP_058962959.1 | -
4-Hydroxy-L-threonine kinase | 4-Hydroxy-L-threonine + ATP => ADP + H+ + O-Phospho-4-hydroxy-L-threonine | cytosol | 2.7.1 | - | -
Pyridoxine 5'-phosphate synthase | 1-deoxy-D-xylulose 5-phosphate + NAD+ + O-Phospho-4-hydroxy-L-threonine => CO2 + H+ + 2 H2O + NADH + Pyridoxine 5'-phosphate + Phosphate | cytosol | - | - | -
Pyridoxine 5'-phosphate oxidase | O2 + Pyridoxine 5'-phosphate => Hydrogen peroxide + Pyridoxal 5'-phosphate | cytosol | 1.4.3.5 | WP_058962715.1 | -
D-alanine transaminase | D-Alanine + Pyridoxal 5'-phosphate => Pyridoxamine 5'-phosphate + Pyruvate | cytosol | - | glyA [WP_058966331_1] | -
Hypothetical enyme | H2O + Pyridoxamine 5'-phosphate => Phosphate + Pyridoxamine | cytosol | 3.1.3.74 | WP_082669558.1 | -
Pyridoxamine kinase | ATP + Pyridoxamine => ADP + H+ + Pyridoxamine 5'-phosphate | cytosol | 2.7.1.35 | WP_058963278.1 | -
Pyridoxamine 5'-phosphate oxidase | H2O + O2 + Pyridoxamine 5'-phosphate => Hydrogen peroxide + Ammonium + Pyridoxal 5'-phosphate | cytosol | 1.4.3.5 | WP_058962715.1 | -
Alanine transaminase | L-Alanine + Pyridoxal 5'-phosphate => Pyridoxamine 5'-phosphate + Pyruvate | cytosol | - | glyA [WP_058966331_1] | -
1-deoxy-D-xylulose 5-phosphate synthase | Glyceraldehyde 3-phosphate + H+ + Pyruvate => CO2 + 1-deoxy-D-xylulose 5-phosphate | cytosol | 2.2.1.7 | - | -
1-deoxy-D-xylulose reductoisomerase | 1-deoxy-D-xylulose 5-phosphate + H+ + NADPH => 2-C-methyl-D-erythritol 4-phosphate + NADP+ | cytosol | 1.1.1.267 | WP_058962923.1 | -
2-C-methyl-D-erythritol 4-phosphate cytidylyltransferase | 2-C-methyl-D-erythritol 4-phosphate + CTP + H+ => 4-(cytidine 5'-diphospho)-2-C-methyl-D-erythritol + Diphosphate | cytosol | 2.7.7.60 | - | -
4-(cytidine 5'-diphospho)-2-C-methyl-D-erythritol kinase | 4-(cytidine 5'-diphospho)-2-C-methyl-D-erythritol + ATP => 2-phospho-4-(cytidine 5'-diphospho)-2-C-methyl-D-erythritol + ADP + H+ | cytosol | 2.7.1.148 | WP_058963199.1 | -
2-C-methyl-D-erythritol 2,4-cyclodiphosphate synthase | 2-phospho-4-(cytidine 5'-diphospho)-2-C-methyl-D-erythritol => 2-C-methyl-D-erythritol 2,4-cyclodiphosphate + CMP | cytosol | 4.6.1.12 | WP_058966740.1 | -
2C-methyl-D-erythritol 2,4 cyclodiphosphate dehydratase | 2-C-methyl-D-erythritol 2,4-cyclodiphosphate + NADH => 1-hydroxy-2-methyl-2-(E)-butenyl 4-diphosphate + H2O + NAD+ | cytosol | - | WP_058962925.1 | -
1-hydroxy-2-methyl-2-(E)-butenyl 4-diphosphate reductase (dmpp) | H+ + 1-hydroxy-2-methyl-2-(E)-butenyl 4-diphosphate + NADH => Dimethylallyl diphosphate + H2O + NAD+ | cytosol | 1.17.1.2 | WP_058963605.1 | -
Dimethylallyltranstransferase | Dimethylallyl diphosphate + Isopentenyl diphosphate => Geranyl diphosphate + Diphosphate | cytosol | 2.5.1.1 | ACESYO_RS12195 [WP_058962984_1] | -
Geranyltranstransferase | Geranyl diphosphate + Isopentenyl diphosphate => Farnesyl diphosphate + Diphosphate | cytosol | 2.5.1.10 | ACESYO_RS12195 [WP_058962984_1] | -
Octaprenyl pyrophosphate synthase | Farnesyl diphosphate + 5 Isopentenyl diphosphate => All-trans-Octaprenyl diphosphate + 5 Diphosphate | cytosol | 2.5.1.90 | - | -
1,4-dihydroxy-2-naphthoate octaprenyltransferase | 1,4-Dihydroxy-2-naphthoate + All-trans-Octaprenyl diphosphate => 2-Demethylmenaquinone 8 + CO2 + H+ + Diphosphate | cytosol | - | - | -
Undecaprenyl diphosphate synthase | Farnesyl diphosphate + 8 Isopentenyl diphosphate => 8 Diphosphate + Undecaprenyl diphosphate | cytosol | 2.5.1, 2.5.1.31, 2.5.1. | WP_058962922.1 | -
1-hydroxy-2-methyl-2-(E)-butenyl 4-diphosphate reductase (ipdp) | H+ + 1-hydroxy-2-methyl-2-(E)-butenyl 4-diphosphate + NADH => H2O + Isopentenyl diphosphate + NAD+ | cytosol | 1.17.1.2 | WP_058963605.1 | -
Pyridoxal 5-phosphate phosphatase | H2O + Pyridoxal 5'-phosphate => Phosphate + Pyridoxal | cytosol | 3.1.3.74 | WP_058962708.1 or WP_058965547.1 or WP_082669558.1 | -
Pyridoxal kinase | ATP + Pyridoxal => ADP + H+ + Pyridoxal 5'-phosphate | cytosol | 2.7.1.35 | WP_058963278.1 | -
Pyridoxine 5-phosphate phosphatase | H2O + Pyridoxine 5'-phosphate => Phosphate + Pyridoxine | cytosol | 3.1.3.74 | WP_058962708.1 or WP_082669558.1 | -
Pyridoxine kinase | ATP + Pyridoxine => ADP + H+ + Pyridoxine 5'-phosphate | cytosol | 2.7.1.35 | WP_058963278.1 | -
GTP cyclohydrolase I | GTP + H2O => 2-Amino-4-hydroxy-6-(erythro-1,2,3-trihydroxypropyl)dihydropteridine triphosphate + Formate + H+ | cytosol | 3.5.4.16 | - | -
Dihydroneopterin triphosphate pyrophosphatase | 2-Amino-4-hydroxy-6-(erythro-1,2,3-trihydroxypropyl)dihydropteridine triphosphate + H2O => Dihydroneopterin monophosphate + H+ + Diphosphate | cytosol | 3.6.1.67 | ACESYO_RS12865 [WP_058962626_1] or WP_082669468.1 | -
Dihydroneopterin monophosphate dephosphorylase | Dihydroneopterin monophosphate + H2O => Dihydroneopterin + Phosphate | cytosol | 3.6.1.- | ACESYO_RS12865 [WP_058962626_1] | -
Dihydroneopterin aldolase reversible | Dihydroneopterin <=> 6-hydroxymethyl dihydropterin + Glycolaldehyde | cytosol | 4.1.2.25 | fsa [WP_058965230_1] | -
6-hydroxymethyl-dihydropterin pyrophosphokinase | 6-hydroxymethyl dihydropterin + ATP => 6-hydroxymethyl-dihydropterin pyrophosphate + AMP + H+ | cytosol | 2.7.6.3 | - | -
Dihydropteroate synthase | 4-Aminobenzoate + 6-hydroxymethyl-dihydropterin pyrophosphate => Dihydropteroate + Diphosphate | cytosol | 2.5.1.15 | - | -
Dihydrofolate synthase | ATP + Dihydropteroate + L-Glutamate => ADP + 7,8-Dihydrofolate + H+ + Phosphate | cytosol | 6.3.2.17 | WP_058963559.1 | -
Dihydrofolate reductase | 7,8-Dihydrofolate + H+ + NADPH <=> NADP+ + 5,6,7,8-Tetrahydrofolate | cytosol | 1.5.1.3 | WP_058965204.1 | -
GTP diphosphokinase | ATP + GTP => AMP + Guanosine 3'-diphosphate 5'-triphosphate + H+ | cytosol | 2.7.6.5 | ACESYO_RS00800 [WP_058966730_1] | -
Guanosine 3'-diphosphate 5'-triphosphate 3'-diphosphatase | Guanosine 3'-diphosphate 5'-triphosphate + H2O => GTP + Diphosphate | cytosol | 3.1.7.2 | - | -
Isochorismate synthase | Chorismate <=> Isochorismate | cytosol | 5.4.4.2 | - | -
Lipoyl(octanoyl) transferase | H+ + Octanoyl-ACP (n-C8:0ACP) => Acyl carrier protein + Octanoate (protein bound) | cytosol | - | - | -
Lipoate synthase | [4Fe-4S] iron-sulfur cluster + 2 S-Adenosyl-L-methionine + H+ + NAD+ + Octanoate (protein bound) => [2Fe-2S] iron-sulfur cluster + 2 5'-Deoxyadenosine + 2 Fe2+ + Lipoate (protein bound) + 2 L-Methionine + NADH | cytosol | - | - | -
Biotin synthase | [2Fe-2S] iron-sulfur cluster + S-Adenosyl-L-methionine + Dethiobiotin => [2Fe-1S] desulfurated iron-sulfur cluster + Biotin + 5'-Deoxyadenosine + H+ + L-Methionine | cytosol | - | - | -
ISC [2Fe-2S] regeneration | [2Fe-1S] desulfurated iron-sulfur cluster + IscS with bound sulfur + IscU scaffold protein => 4 H+ + IscS sulfur acceptor protein + IscU with bound [2Fe-2S] cluster | cytosol | - | (WP_058963843.1 and WP_058965252.1) or (WP_058965251.1 and WP_058965252.1) | -
ISC Cysteine desulfuration | L-Cysteine + IscS sulfur acceptor protein => L-Alanine + IscS with bound sulfur | cytosol | - | WP_058963843.1 or WP_058965251.1 | -
ISC [2Fe-2S] Synthesis II | FADH2 + 2 Fe2+ + 2 IscS with bound sulfur + IscU with bound [2Fe-2S] cluster => FAD + 6 H+ + 2 IscS sulfur acceptor protein + IscU with two bound [2Fe-2S] clusters | cytosol | - | (WP_058963843.1 and WP_058965252.1) or (WP_058965251.1 and WP_058965252.1) | -
ISC [4Fe-4S] Reduction | FADH2 + 2 H+ + IscU with two bound [2Fe-2S] clusters => FAD + IscU with bound [4Fe-4S] cluster | cytosol | - | WP_058965252.1 or (WP_058963843.1 and WP_058965252.1) or (WP_058965251.1 and WP_058965252.1) | -
ISC [4Fe-4S] Transfer | 4 H+ + IscU with bound [4Fe-4S] cluster => [4Fe-4S] iron-sulfur cluster + IscU scaffold protein | cytosol | - | (WP_058963843.1 and WP_058965252.1) or (WP_058965251.1 and WP_058965252.1) | -
5'-deoxyadenosine nuclosidase | 5'-Deoxyadenosine + H2O => 5'-deoxyribose + Adenine | cytosol | - | - | -
NAD diphosphatase | H2O + NAD+ => AMP + 2 H+ + NMN | cytosol | 3.6.1.9 | ligA [WP_058962998_1] | -
Nicotinamide-nucleotide adenylyltransferase | ATP + H+ + NMN => NAD+ + Diphosphate | cytosol | 2.7.7.18 | WP_058963224.1 | -
NAD kinase | ATP + NAD+ => ADP + H+ + NADP+ | cytosol | 2.7.1.23 | WP_058962980.1 | -
NAD synthase (nh3) | ATP + Deamino-NAD+ + Ammonium => AMP + H+ + NAD+ + Diphosphate | cytosol | 6.3.1.5 | WP_058964000.1 | -
Nicotinamidase | H2O + Nicotinamide => Nicotinate + Ammonium | cytosol | 3.5.1.19 | WP_058966810.1 or ACESYO_RS00040 [WP_058967085_1] | -
Pantothenate kinase | ATP + (R)-Pantothenate => D-4'-Phosphopantothenate + ADP + H+ | cytosol | 2.7.1.33 | WP_058963563.1 or ACESYO_RS00640 [WP_058966778_1] | -
Phosphopantothenate-cysteine ligase | D-4'-Phosphopantothenate + CTP + L-Cysteine => N-((R)-4-Phosphopantothenoyl)-L-cysteine + CMP + H+ + Diphosphate | cytosol | 6.3.2.5 | WP_058966774.1 | -
Phosphopantothenoylcysteine decarboxylase | N-((R)-4-Phosphopantothenoyl)-L-cysteine + H+ => CO2 + Pantetheine 4'-phosphate | cytosol | 4.1.1.36 | WP_058966774.1 | -
Pantetheine-phosphate adenylyltransferase | ATP + H+ + Pantetheine 4'-phosphate => Dephospho-CoA + Diphosphate | cytosol | 2.7.7.3 | coaD [WP_058967170_1] | -
Dephospho-CoA kinase | ATP + Dephospho-CoA => ADP + CoA + H+ | cytosol | 2.7.1.24 | coaE [WP_058965122_1] | -
Riboflavin kinase | ATP + Riboflavin => ADP + FMN + H+ | cytosol | 2.7.1.26 | WP_058962797.1 or WP_082669557.1 | -
FMN adenylyltransferase | ATP + FMN + H+ => FAD + Diphosphate | cytosol | 2.7.7.2 | WP_082669557.1 | -
FMN reductase | FMN + H+ + NADH => Reduced FMN + NAD+ | cytosol | 1.5.1.42 | WP_058964049.1 | -
O-succinylbenzoate-CoA synthase | 2-Succinyl-6-hydroxy-2,4-cyclohexadiene-1-carboxylate => H2O + O-Succinylbenzoate | cytosol | 4.2.1.113 | ACESYO_RS05065 [WP_058962759_1] | -
O-succinylbenzoate-CoA ligase | ATP + CoA + O-Succinylbenzoate => AMP + Diphosphate + O-Succinylbenzoyl-CoA | cytosol | 6.2.1.26 | - | -
Naphthoate synthase | O-Succinylbenzoyl-CoA => CoA + 1,4-Dihydroxy-2-naphthoate | cytosol | 4.1.3.36 | - | -
Thiamine kinase | ATP + Thiamin => ADP + H+ + Thiamin monophosphate | cytosol | 2.7.1.89 | ACESYO_RS07285 [WP_058965175_1] | -
Thiamine-phosphate kinase | ATP + Thiamin monophosphate => ADP + Thiamine diphosphate | cytosol | 2.7.4.16 | - | -

Genes: WP_058962959.1, glyA, WP_077138507.1, WP_058963199.1, WP_058965204.1, WP_058963559.1, fsa, ACESYO_RS12195, WP_058963605.1, ACESYO_RS12865, WP_082669468.1, coaE, WP_058962923.1, WP_082669557.1, WP_058964049.1, ACESYO_RS00800, WP_082669558.1, WP_058963843.1, WP_058965252.1, WP_058965251.1, WP_058962925.1, WP_058966740.1, ligA, WP_058962980.1, WP_058964000.1, WP_058963224.1, WP_058966810.1, ACESYO_RS00040, WP_058966113.1, WP_058962715.1, WP_058962708.1, WP_058963563.1, ACESYO_RS00640, WP_058966774.1, coaD, WP_058963278.1, WP_058965547.1, WP_058962797.1, ACESYO_RS05065, ACESYO_RS07285, WP_058962922.1

Subsystem: Cofactor and Prosthetic Group Biosynthesis